Path2Models BMID000000140593: Amino sugar and nucleotide sugar metabolism
Organism: Pusillimonas sp. (strain T7-7)
21 reactions and 15 genes.
The model assigns no subsystems; reactions are grouped by the KEGG pathway of their KEGG reaction, so a group may be only a fragment of its pathway. Arrows are two-way because the pipeline did not curate directions.

1. GDP-mannose 4,6-hydro-lyase (GDP-4-dehydro-6-deoxy-D-mannose-forming) (MNXR2783_i), EC 4.2.1.47
   H2O + GDP-4-dehydro-6-deoxy-alpha-D-mannose(2-) ⇌ GDP-alpha-D-mannose  (intracellular)
   Genes: PT7_3165
   KEGG R00888

2. GTP:alpha-D-mannose-1-phosphate guanylyltransferase (MNXR3412_i), EC 2.7.7.13
   H(+) + GTP + alpha-D-mannose 1-phosphate(2-) ⇌ diphosphate(3-) + GDP-alpha-D-mannose  (intracellular)
   Genes: PT7_3162
   KEGG R00885

3. GDP:D-mannose-1-phosphate guanylyltransferase (MNXR55693_i), EC 2.7.7.22
   H(+) + GDP-alpha-D-mannose + phosphate ⇌ H(+) + GDP(2-) + alpha-D-mannose 1-phosphate(2-)  (intracellular)
   Genes: PT7_3162
   KEGG R00883

4. D-mannose 6-phosphate 1,6-phosphomutase (MNXR4351_i), EC 5.4.2.8
   alpha-D-mannose 1-phosphate(2-) ⇌ D-mannopyranose 6-phosphate(2-)  (intracellular)
   Genes: PT7_2132
   KEGG R01818

5. UTP:alpha-D-glucose-1-phosphate uridylyltransferase (MNXR37123_i), EC 2.7.7.9
   H(+) + diphosphate(3-) + UDP-D-glucose(2-) ⇌ H(+) + UTP (3-) + alpha-D-glucose 1-phosphate(2-)  (intracellular)
   Genes: PT7_3252
   KEGG R00289

6. alpha-D-Glucose 1-phosphate 1,6-phosphomutase (MNXR34277_i), EC 5.4.2.10, 5.4.2.2, 5.4.2.5, 5.4.2.6, 5.4.2.8
   alpha-D-glucose 6-phosphate(2-) ⇌ alpha-D-glucose 1-phosphate(2-)  (intracellular)
   Genes: PT7_2132
   KEGG R00959

7. UTP:N-acetyl-alpha-D-glucosamine-1-phosphate uridylyltransferase (MNXR5200_i), EC 2.7.7.23
   H(+) + diphosphate(3-) + UDP-N-acetyl-alpha-D-glucosamine(2-) ⇌ H(+) + UTP (3-) + N-acetyl-alpha-D-glucosamine 1-phosphate(2-)  (intracellular)
   Genes: PT7_2745
   KEGG R00416

8. Acetyl-CoA:D-glucosamine-1-phosphate N-acetyltransferase (MNXR2417_i), EC 2.3.1.157
   H(+) + CoA + N-acetyl-alpha-D-glucosamine 1-phosphate(2-) ⇌ acetyl-CoA(4-) + alpha-D-glucosamine 1-phosphate(1-)  (intracellular)
   Genes: PT7_2745
   KEGG R05332

9. D-Glucosamine 1-phosphate 1,6-phosphomutase (MNXR4183_i), EC 5.4.2.10, 5.4.2.2
   alpha-D-glucosamine 1-phosphate(1-) ⇌ 2-ammonio-2-deoxy-D-glucopyranose 6-phosphate(1-)  (intracellular)
   Genes: PT7_0113
   KEGG R02060

10. L-glutamine:D-fructose-6-phosphate isomerase (deaminating) (MNXR37162_i), EC 2.6.1.16
   L-glutamine zwitterion + beta-D-fructofuranose 6-phosphate(2-) ⇌ 2-ammonio-2-deoxy-D-glucopyranose 6-phosphate(1-) + L-glutamate  (intracellular)
   Genes: PT7_2741
   KEGG R00768

11. D-glucosamine-6-phosphate aminohydrolase (ketol isomerizing) (MNXR37125_i), EC 3.5.99.6
   H2O + 2-ammonio-2-deoxy-D-glucopyranose 6-phosphate(1-) ⇌ NH4(+) + beta-D-fructofuranose 6-phosphate(2-)  (intracellular)
   Genes: PT7_2741
   KEGG R00765

12. alpha-D-Glucose 6-phosphate ketol-isomerase (MNXR35757_i), EC 5.3.1.9
   beta-D-fructofuranose 6-phosphate(2-) ⇌ alpha-D-glucose 6-phosphate(2-)  (intracellular)
   Genes: PT7_3155
   KEGG R02740

13. UDP-N-acetyl-D-glucosamine 4-epimerase (MNXR55978_i), EC 5.1.3.2, 5.1.3.7
   UDP-N-acetyl-alpha-D-glucosamine(2-) ⇌ UDP-N-acetyl-alpha-D-galactosamine  (intracellular)
   Genes: PT7_2138
   KEGG R00418

14. R06894 (MNXR60312_i), EC 1.1.1.-
   H2O + 2 NAD(+) + UDP-N-acetyl-alpha-D-galactosamine ⇌ 2 H(+) + H(+) + 2 NADH(2-) + UDP-N-2-acetamido-2-deoxy-alpha-D-glucuronate  (intracellular)
   Genes: PT7_2139
   KEGG R06894

15. UDP-glucose:NAD+ 6-oxidoreductase (MNXR24865_i), EC 1.1.1.22
   H2O + UDP-D-glucose(2-) + 2 NAD(+) ⇌ 3 H(+) + 2 NADH(2-) + UDP-alpha-D-glucuronate(3-)  (intracellular)
   Genes: PT7_0556
   KEGG R00286

16. UDP-N-acetylmuramate:NADP+ oxidoreductase (MNXR56251_i), EC 1.1.1.158
   H(+) + NADH(2-) + UDP-N-acetyl-3-O-(1-carboxylatovinyl)-alpha-D-glucosamine ⇌ UDP-N-acetyl-alpha-D-muramate + NAD(+)  (intracellular)
   Genes: PT7_1940
   KEGG R03191

17. CDP-4-dehydro-3,6-dideoxy-D-glucose:NAD+ 3-oxydoreductase (MNXR15326_i), EC 1.17.1.1
   H(+) + NADH(2-) + CDP-4-dehydro-6-deoxy-D-glucose(2-) ⇌ CDP-4-dehydro-3,6-dideoxy-D-glucose(2-) + H2O + NAD(+)  (intracellular)
   Genes: PT7_1426
   KEGG R03391

18. CDP-4-dehydro-3,6-dideoxy-D-glucose:NADP+ 3-oxydoreductase (MNXR15327_i), EC 1.17.1.1
   H(+) + CDP-4-dehydro-6-deoxy-D-glucose(2-) + NADPH ⇌ CDP-4-dehydro-3,6-dideoxy-D-glucose(2-) + H2O + NADP(+)  (intracellular)
   Genes: PT7_1426
   KEGG R03392

19. UDP-N-acetylmuramate:NADP+ oxidoreductase (MNXR55988_i), EC 1.1.1.158
   H(+) + UDP-N-acetyl-3-O-(1-carboxylatovinyl)-alpha-D-glucosamine + NADPH ⇌ NADP(+) + UDP-N-acetyl-alpha-D-muramate  (intracellular)
   Genes: PT7_1940
   KEGG R03192

20. Phosphoenolpyruvate:UDP-N-acetyl-D-glucosamine 1-carboxyvinyl-transferase (MNXR55980_i), EC 2.5.1.7
   UDP-N-acetyl-alpha-D-glucosamine(2-) + phosphoenolpyruvate ⇌ UDP-N-acetyl-3-O-(1-carboxylatovinyl)-alpha-D-glucosamine + phosphate  (intracellular)
   Genes: PT7_3123
   KEGG R00660

21. chitobiose N-acetylglucosaminohydrolase (MNXR5635_i), EC 3.2.1.52
   N,N'-diacetylchitobiose + H2O ⇌ 2 N-acetyl-D-glucosamine  (intracellular)
   Genes: PT7_1453
   KEGG R00022, R06141

Genes: PT7_3155, PT7_2132, PT7_3252, PT7_0556, PT7_3165, PT7_3162, PT7_2741, PT7_2745, PT7_0113, PT7_2138, PT7_3123, PT7_1940, PT7_1453, PT7_2139, PT7_1426